Biosynthesis of cofactors - Arthrobacter oryzae
KEGG pathway aod01240
Organism: Arthrobacter oryzae (Prokaryotes > Bacteria > Actinomycetota > Arthrobacter)
Projected from a reference pathway through KEGG orthologs, so not all of it need apply to this organism.
Class: Pathway map

[Siroheme biosynthesis, glutamyl-tRNA => siroheme (module M00846, complete in this genome)]
Step 1: L-Glutamyl-tRNA(Glu) => (S)-4-Amino-5-oxopentanoate. L-Glutamyl-tRNA(Glu) + NADPH + H+ <=> (S)-4-Amino-5-oxopentanoate + tRNA(Glu) + NADP+ (R04109, EC 1.2.1.70). Catalysed by glutamyl-tRNA reductase: Q8Z05_00735.
Step 2: (S)-4-Amino-5-oxopentanoate => 5-Aminolevulinate. 5-Aminolevulinate <=> (S)-4-Amino-5-oxopentanoate (R02272, EC 5.4.3.8). Catalysed by glutamate-1-semialdehyde 2,1-aminomutase: hemL (Q8Z05_00685).
Step 3: 5-Aminolevulinate => Porphobilinogen. 2 5-Aminolevulinate <=> Porphobilinogen + 2 H2O (R00036, EC 4.2.1.24). Catalysed by porphobilinogen synthase: hemB (Q8Z05_00695).
Step 4: Porphobilinogen => Hydroxymethylbilane. 4 Porphobilinogen + H2O <=> Hydroxymethylbilane + 4 Ammonia (R00084, EC 2.5.1.61). Catalysed by hydroxymethylbilane synthase: hemC (Q8Z05_00705).
Step 5: Hydroxymethylbilane => Uroporphyrinogen III. Hydroxymethylbilane <=> Uroporphyrinogen III + H2O (R03165, EC 4.2.1.75). Catalysed by uroporphyrinogen-III synthase: Q8Z05_14125; uroporphyrinogen III methyltransferase / synthase: Q8Z05_00700.
Step 6: Uroporphyrinogen III => Precorrin 2. 2 S-Adenosyl-L-methionine + Uroporphyrinogen III <=> 2 S-Adenosyl-L-homocysteine + Precorrin 2 (R03194, EC 2.1.1.107). Catalysed by uroporphyrin-III C-methyltransferase / precorrin-2 dehydrogenase / sirohydrochlorin ferrochelatase: cobA (Q8Z05_02420); uroporphyrin-III C-methyltransferase: cobA (Q8Z05_14130); uroporphyrinogen III methyltransferase / synthase: Q8Z05_00700.
Step 7: Precorrin 2 => Sirohydrochlorin. Precorrin 2 + NAD+ <=> Sirohydrochlorin + NADH + H+ (R03947, EC 1.3.1.76). Catalysed by uroporphyrin-III C-methyltransferase / precorrin-2 dehydrogenase / sirohydrochlorin ferrochelatase: cobA.
Step 8: Sirohydrochlorin => Siroheme. Siroheme + 2 H+ <=> Fe2+ + Sirohydrochlorin (R02864, EC 4.99.1.4). Catalysed by uroporphyrin-III C-methyltransferase / precorrin-2 dehydrogenase / sirohydrochlorin ferrochelatase: cobA.

[Tetrahydrofolate biosynthesis, GTP => THF (module M00126, complete in this genome)]
Step 1: GTP => Formamidopyrimidine nucleoside triphosphate. GTP + H2O <=> Formamidopyrimidine nucleoside triphosphate (R00428, EC 3.5.4.16). Catalysed by GTP cyclohydrolase IA: folE (Q8Z05_08850).
Step 2: Formamidopyrimidine nucleoside triphosphate => 2,5-Diaminopyrimidine nucleoside triphosphate. Formamidopyrimidine nucleoside triphosphate + H2O <=> 2,5-Diaminopyrimidine nucleoside triphosphate + Formate (R05046, EC 3.5.4.16). Catalysed by GTP cyclohydrolase IA: folE.
Step 3: 2,5-Diaminopyrimidine nucleoside triphosphate <=> 2,5-Diamino-6-(5'-triphosphoryl-3',4'-trihydroxy-2'-oxopentyl)-amino-4-oxopyrimidine (R05048, EC 3.5.4.16). Catalysed by GTP cyclohydrolase IA: folE.
Step 4: 2,5-Diamino-6-(5'-triphosphoryl-3',4'-trihydroxy-2'-oxopentyl)-amino-4-oxopyrimidine => 7,8-Dihydroneopterin 3'-triphosphate. 7,8-Dihydroneopterin 3'-triphosphate + H2O <=> 2,5-Diamino-6-(5'-triphosphoryl-3',4'-trihydroxy-2'-oxopentyl)-amino-4-oxopyrimidine (R04639, EC 3.5.4.16). Catalysed by GTP cyclohydrolase IA: folE.
Step 5: 7,8-Dihydroneopterin 3'-triphosphate => Dihydroneopterin phosphate. Reaction R04638. No gene is listed for this step.
Step 6: Dihydroneopterin phosphate => 7,8-Dihydroneopterin. Reaction R04621. No gene is listed for this step.
- Alternative to steps 5-6: 7,8-Dihydroneopterin 3'-triphosphate => 7,8-Dihydroneopterin. 7,8-Dihydroneopterin 3'-triphosphate + 3 H2O <=> 7,8-Dihydroneopterin + 3 Orthophosphate (R04620, EC 3.1.3.1). Catalysed by alkaline phosphatase D: Q8Z05_04760, Q8Z05_13065, Q8Z05_13130.
Step 7: 7,8-Dihydroneopterin => 6-(Hydroxymethyl)-7,8-dihydropterin. 7,8-Dihydroneopterin <=> Glycolaldehyde + 6-(Hydroxymethyl)-7,8-dihydropterin (R03504, EC 4.1.2.25). Catalysed by 7,8-dihydroneopterin aldolase/epimerase/oxygenase: folB (Q8Z05_08860).
Step 8: 6-(Hydroxymethyl)-7,8-dihydropterin => 6-Hydroxymethyl-7,8-dihydropterin diphosphate. ATP + 6-(Hydroxymethyl)-7,8-dihydropterin <=> AMP + 6-Hydroxymethyl-7,8-dihydropterin diphosphate (R03503, EC 2.7.6.3). Catalysed by 2-amino-4-hydroxy-6-hydroxymethyldihydropteridine diphosphokinase: folK (Q8Z05_08865).
Step 9: From the product of step 7: 6-(Hydroxymethyl)-7,8-dihydropterin => Dihydropteroate. 6-(Hydroxymethyl)-7,8-dihydropterin + 4-Aminobenzoate <=> Dihydropteroate + H2O (R03066, EC 2.5.1.15). Catalysed by dihydropteroate synthase: folP (Q8Z05_08855).
Step 10: From the product of step 8: 6-Hydroxymethyl-7,8-dihydropterin diphosphate => Dihydropteroate. 6-Hydroxymethyl-7,8-dihydropterin diphosphate + 4-Aminobenzoate <=> Diphosphate + Dihydropteroate (R03067, EC 2.5.1.15). Catalysed by dihydropteroate synthase: folP.
Step 11: Dihydropteroate => Dihydrofolate. ATP + Dihydropteroate + L-Glutamate <=> ADP + Orthophosphate + Dihydrofolate (R02237, EC 6.3.2.12, 6.3.2.17). Catalysed by dihydrofolate synthase / folylpolyglutamate synthase: Q8Z05_20125.
Step 12: Dihydrofolate <=> Tetrahydrofolate. Tetrahydrofolate + NAD+ <=> Dihydrofolate + NADH + H+ (R00936, EC 1.5.1.3). Catalysed by dihydrofolate reductase: Q8Z05_01975. Alternatively: Tetrahydrofolate + NADP+ <=> Dihydrofolate + NADPH + H+ (R00939, EC 1.5.1.3). Catalysed by dihydrofolate reductase: Q8Z05_01975.

[Pyrimidine ribonucleotide biosynthesis, UMP => UDP/UTP,CDP/CTP (module M00052, complete in this genome)]
Step 1: UMP <=> UDP. ATP + UMP <=> ADP + UDP (R00158, EC 2.7.4.22). Catalysed by uridylate kinase: pyrH (Q8Z05_14615).
Step 2: UDP <=> UTP. ATP + UDP <=> ADP + UTP (R00156, EC 2.7.4.6). Catalysed by nucleoside-diphosphate kinase: ndk (Q8Z05_20115).
Step 3: UTP => CTP. ATP + UTP + Ammonia <=> ADP + Orthophosphate + CTP (R00571, EC 6.3.4.2). Catalysed by CTP synthase: Q8Z05_15375. Alternatively: ATP + UTP + L-Glutamine + H2O <=> ADP + Orthophosphate + CTP + L-Glutamate (R00573, EC 6.3.4.2). Catalysed by CTP synthase: Q8Z05_15375.
Step 4: CTP <=> CDP. ATP + CDP <=> ADP + CTP (R00570, EC 2.7.4.6). Catalysed by nucleoside-diphosphate kinase: ndk.

[NAD biosynthesis, aspartate => quinolinate => NAD (module M00115, complete in this genome)]
Step 1: L-Aspartate => Iminoaspartate. L-Aspartate + Oxygen <=> Iminoaspartate + Hydrogen peroxide (R00481, EC 1.4.3.16). Catalysed by L-aspartate oxidase: nadB (Q8Z05_20960).
Step 2: Iminoaspartate => Quinolinate. Quinolinate + 2 H2O + Orthophosphate <=> Iminoaspartate + Glycerone phosphate (R04292, EC 2.5.1.72). Catalysed by quinolinate synthase: nadA (Q8Z05_20965).
Step 3: Quinolinate => Nicotinate D-ribonucleotide. Nicotinate D-ribonucleotide + Diphosphate + CO2 <=> Quinolinate + 5-Phospho-alpha-D-ribose 1-diphosphate (R03348, EC 2.4.2.19). Catalysed by nicotinate-nucleotide pyrophosphorylase (carboxylating): nadC (Q8Z05_20955).
Step 4: Nicotinate D-ribonucleotide => Deamino-NAD+. ATP + Nicotinate D-ribonucleotide <=> Diphosphate + Deamino-NAD+ (R03005, EC 2.7.7.18). Catalysed by nicotinate-nucleotide adenylyltransferase: nadD (Q8Z05_20065).
Step 5: Deamino-NAD+ => NAD+. ATP + Deamino-NAD+ + Ammonia <=> AMP + Diphosphate + NAD+ (R00189, EC 6.3.1.5). Catalysed by NAD+ synthase: nadE (Q8Z05_10435).

[Pantothenate biosynthesis, valine/L-aspartate => pantothenate (module M00119, complete in this genome)]
Step 1: L-Valine <=> 3-Methyl-2-oxobutanoic acid. L-Valine + 2-Oxoglutarate <=> 3-Methyl-2-oxobutanoic acid + L-Glutamate (R01214, EC 2.6.1.42). Catalysed by branched-chain amino acid aminotransferase: Q8Z05_20800.
Step 2: 3-Methyl-2-oxobutanoic acid => 2-Dehydropantoate. 5,10-Methylenetetrahydrofolate + 3-Methyl-2-oxobutanoic acid + H2O <=> Tetrahydrofolate + 2-Dehydropantoate (R01226, EC 2.1.2.11). Catalysed by 3-methyl-2-oxobutanoate hydroxymethyltransferase: panB (Q8Z05_15740).
Step 3: 2-Dehydropantoate => (R)-Pantoate. (R)-Pantoate + NADP+ <=> 2-Dehydropantoate + NADPH + H+ (R02472, EC 1.1.1.169). Catalysed by 2-dehydropantoate 2-reductase: Q8Z05_06040.
Step 4: New starting compound: L-Aspartate => beta-Alanine. L-Aspartate <=> beta-Alanine + CO2 (R00489, EC 4.1.1.11). Catalysed by aspartate 1-decarboxylase: Q8Z05_06510.
Step 5: (R)-Pantoate + beta-Alanine => Pantothenate. ATP + (R)-Pantoate + beta-Alanine <=> AMP + Diphosphate + Pantothenate (R02473, EC 6.3.2.1). Catalysed by pantoate--beta-alanine ligase: Q8Z05_08890.

[Coenzyme A biosynthesis, pantothenate => CoA (module M00120, complete in this genome)]
Step 1: Pantothenate => D-4'-Phosphopantothenate. ATP + Pantothenate <=> ADP + D-4'-Phosphopantothenate (R03018, EC 2.7.1.33). Catalysed by type I pantothenate kinase: coaA (Q8Z05_01425).
Step 2: D-4'-Phosphopantothenate => (R)-4'-Phosphopantothenoyl-L-cysteine. CTP + D-4'-Phosphopantothenate + L-Cysteine <=> CMP + Diphosphate + (R)-4'-Phosphopantothenoyl-L-cysteine (R04231, EC 6.3.2.5). Catalysed by phosphopantothenoylcysteine decarboxylase / phosphopantothenate---cysteine ligase: coaBC (Q8Z05_19385).
Step 3: (R)-4'-Phosphopantothenoyl-L-cysteine => Pantetheine 4'-phosphate. (R)-4'-Phosphopantothenoyl-L-cysteine <=> Pantetheine 4'-phosphate + CO2 (R03269, EC 4.1.1.36). Catalysed by phosphopantothenoylcysteine decarboxylase / phosphopantothenate---cysteine ligase: coaBC.
Step 4: Pantetheine 4'-phosphate => Dephospho-CoA. ATP + Pantetheine 4'-phosphate <=> Diphosphate + Dephospho-CoA (R03035, EC 2.7.7.3). Catalysed by pantetheine-phosphate adenylyltransferase: coaD (Q8Z05_20665).
Step 5: Dephospho-CoA => CoA. ATP + Dephospho-CoA <=> ADP + CoA (R00130, EC 2.7.1.24). Catalysed by dephospho-CoA kinase: coaE (Q8Z05_18295).

[Adenine ribonucleotide biosynthesis, IMP => ADP,ATP (module M00049, complete in this genome)]
Step 1: IMP => N6-(1,2-Dicarboxyethyl)-AMP. GTP + IMP + L-Aspartate <=> GDP + Orthophosphate + N6-(1,2-Dicarboxyethyl)-AMP (R01135, EC 6.3.4.4). Catalysed by adenylosuccinate synthase: Q8Z05_10605.
Step 2: N6-(1,2-Dicarboxyethyl)-AMP => AMP. N6-(1,2-Dicarboxyethyl)-AMP <=> Fumarate + AMP (R01083, EC 4.3.2.2). Catalysed by adenylosuccinate lyase: purB (Q8Z05_07300).
Step 3: AMP => ADP. ATP + AMP <=> 2 ADP (R00127, EC 2.7.4.3). Catalysed by adenylate kinase: Q8Z05_01645, Q8Z05_04710, Q8Z05_04785, Q8Z05_11170, Q8Z05_16720.
Step 4: ADP => ATP. ATP + NDP <=> ADP + Nucleoside triphosphate (R00331, EC 2.7.4.6). Catalysed by nucleoside-diphosphate kinase: ndk.

[C1-unit interconversion, prokaryotes (module M00140, complete in this genome)]
Step 1: Tetrahydrofolate => 5,10-Methylenetetrahydrofolate. 5,10-Methylenetetrahydrofolate + Glycine + H2O <=> Tetrahydrofolate + L-Serine (R00945, EC 2.1.2.1). Catalysed by glycine hydroxymethyltransferase: glyA (Q8Z05_05490), glyA (Q8Z05_11805), glyA (Q8Z05_13430).
Step 2: 5,10-Methylenetetrahydrofolate <=> 5,10-Methenyltetrahydrofolate. 5,10-Methylenetetrahydrofolate + NADP+ <=> 5,10-Methenyltetrahydrofolate + NADPH (R01220, EC 1.5.1.5). Catalysed by methylenetetrahydrofolate dehydrogenase (NADP+) / methenyltetrahydrofolate cyclohydrolase: Q8Z05_05550, Q8Z05_13435.
Step 3: 5,10-Methenyltetrahydrofolate <=> 10-Formyltetrahydrofolate. 5,10-Methenyltetrahydrofolate + H2O <=> 10-Formyltetrahydrofolate + H+ (R01655, EC 3.5.4.9). Catalysed by methylenetetrahydrofolate dehydrogenase (NADP+) / methenyltetrahydrofolate cyclohydrolase: Q8Z05_05550, Q8Z05_13435; methenyltetrahydrofolate cyclohydrolase: Q8Z05_05545.
Step 4: 10-Formyltetrahydrofolate => Tetrahydrofolate. Tetrahydrofolate + Formate + ATP <=> ADP + Orthophosphate + 10-Formyltetrahydrofolate (R00943, EC 6.3.4.3). Catalysed by formate--tetrahydrofolate ligase: Q8Z05_01365.

[Lipoic acid biosynthesis, plants and bacteria, octanoyl-ACP => dihydrolipoyl-E2/H (module M00881, complete in this genome)]
Step 1: Octanoyl-[acp] => [Lipoyl-carrier protein E2]-N6-octanoyl-L-lysine. Octanoyl-[acp] + Lipoyl-carrier protein E2 <=> [Lipoyl-carrier protein E2]-N6-octanoyl-L-lysine + Acyl-carrier protein (R12427, EC 2.3.1.181). Catalysed by lipoyl(octanoyl) transferase: lipB (Q8Z05_15795).
Step 2: [Lipoyl-carrier protein E2]-N6-octanoyl-L-lysine => Enzyme N6-(dihydrolipoyl)lysine. [Lipoyl-carrier protein E2]-N6-octanoyl-L-lysine + [Fe-S] cluster scaffold protein carrying a [4Fe-4S]2+ cluster + 2 S-Adenosyl-L-methionine + 2 Reduced [2Fe-2S] ferredoxin + 8 H+ <=> Enzyme N6-(dihydrolipoyl)lysine + [Fe-S] cluster scaffold protein + 2 Hydrogen sulfide + 4 Fe2+ + 2 L-Methionine + 2 5'-Deoxyadenosine + 2 Oxidized [2Fe-2S] ferredoxin (R12423, EC 2.8.1.8). Catalysed by lipoyl synthase: lipA (Q8Z05_08350), lipA (Q8Z05_15790).
Step 3: From the substrate of step 1: Octanoyl-[acp] => [Glycine cleavage system H]-N6-octanoyl-L-lysine. Octanoyl-[acp] + Glycine cleavage system H <=> [Glycine cleavage system H]-N6-octanoyl-L-lysine + Acyl-carrier protein (R12428, EC 2.3.1.181). Catalysed by lipoyl(octanoyl) transferase: lipB.
Step 4: [Glycine cleavage system H]-N6-octanoyl-L-lysine => Dihydrolipoylprotein. [Glycine cleavage system H]-N6-octanoyl-L-lysine + [Fe-S] cluster scaffold protein carrying a [4Fe-4S]2+ cluster + 2 S-Adenosyl-L-methionine + 2 Reduced [2Fe-2S] ferredoxin + 8 H+ <=> Dihydrolipoylprotein + [Fe-S] cluster scaffold protein + 2 Hydrogen sulfide + 4 Fe2+ + 2 L-Methionine + 2 5'-Deoxyadenosine + 2 Oxidized [2Fe-2S] ferredoxin (R12424, EC 2.8.1.8). Catalysed by lipoyl synthase: lipA.

[Heme biosynthesis, plants and bacteria, glutamate => heme (module M00121, partly present)]
Step 1: L-Glutamate => L-Glutamyl-tRNA(Glu). tRNA(Glu) + L-Glutamate + ATP <=> L-Glutamyl-tRNA(Glu) + Diphosphate + AMP (R05578, EC 6.1.1.17). Catalysed by glutamyl-tRNA synthetase: gluQRS (Q8Z05_07065), gltX (Q8Z05_20780).
Step 2: L-Glutamyl-tRNA(Glu) => (S)-4-Amino-5-oxopentanoate. Reaction R04109 (Q8Z05_00735), as in step 1 of module M00846.
Step 3: (S)-4-Amino-5-oxopentanoate => 5-Aminolevulinate. Reaction R02272 (hemL), as in step 2 of module M00846.
Step 4: 5-Aminolevulinate => Porphobilinogen. Reaction R00036 (hemB), as in step 3 of module M00846.
Step 5: Porphobilinogen => Hydroxymethylbilane. Reaction R00084 (hemC), as in step 4 of module M00846.
Step 6: Hydroxymethylbilane => Uroporphyrinogen III. Reaction R03165 (Q8Z05_14125, Q8Z05_00700), as in step 5 of module M00846.
Step 7: Uroporphyrinogen III => Coproporphyrinogen III. Uroporphyrinogen III <=> Coproporphyrinogen III + 4 CO2 (R03197, EC 4.1.1.37). Catalysed by uroporphyrinogen decarboxylase: hemE (Q8Z05_00730).
Step 8: Coproporphyrinogen III => Protoporphyrinogen IX. Reaction R03220 or R06895. No gene is listed for this step.
Step 9: Protoporphyrinogen IX => Protoporphyrin. Protoporphyrinogen IX + 3 Oxygen <=> Protoporphyrin + 3 Hydrogen peroxide (R03222, EC 1.3.3.4). Catalysed by protoporphyrinogen/coproporphyrinogen III oxidase: hemG (Q8Z05_00725).
Step 10: Protoporphyrin => Heme. Protoporphyrin + Fe2+ <=> Heme + 2 H+ (R00310, EC 4.98.1.1). Catalysed by protoporphyrin/coproporphyrin ferrochelatase: Q8Z05_00710.

[Riboflavin biosynthesis, plants and bacteria, GTP => riboflavin/FMN/FAD (module M00125, partly present)]
Step 1: GTP => 2,5-Diamino-6-(5-phospho-D-ribosylamino)pyrimidin-4(3H)-one. GTP + 4 H2O <=> Formate + 2,5-Diamino-6-(5-phospho-D-ribosylamino)pyrimidin-4(3H)-one + 2 Orthophosphate (R00425, EC 3.5.4.25). Catalysed by GTP cyclohydrolase II: ribA (Q8Z05_16190); 3,4-dihydroxy 2-butanone 4-phosphate synthase / GTP cyclohydrolase II: ribB (Q8Z05_16185).
Step 2: 2,5-Diamino-6-(5-phospho-D-ribosylamino)pyrimidin-4(3H)-one => 5-Amino-6-(5'-phosphoribosylamino)uracil. 2,5-Diamino-6-(5-phospho-D-ribosylamino)pyrimidin-4(3H)-one + H2O <=> 5-Amino-6-(5'-phosphoribosylamino)uracil + Ammonia (R03459, EC 3.5.4.26). Catalysed by diaminohydroxyphosphoribosylaminopyrimidine deaminase / 5-amino-6-(5-phosphoribosylamino)uracil reductase: ribD (Q8Z05_16175).
Step 3: 5-Amino-6-(5'-phosphoribosylamino)uracil => 5-Amino-6-(5'-phospho-D-ribitylamino)uracil. 5-Amino-6-(5'-phospho-D-ribitylamino)uracil + NADP+ <=> 5-Amino-6-(5'-phosphoribosylamino)uracil + NADPH + H+ (R03458, EC 1.1.1.193). Catalysed by diaminohydroxyphosphoribosylaminopyrimidine deaminase / 5-amino-6-(5-phosphoribosylamino)uracil reductase: ribD.
Step 4: 5-Amino-6-(5'-phospho-D-ribitylamino)uracil => 5-Amino-6-(1-D-ribitylamino)uracil. Reaction R07280. No gene is listed for this step.
Step 5: New starting compound: D-Ribulose 5-phosphate => L-3,4-Dihydroxybutan-2-one 4-phosphate. D-Ribulose 5-phosphate <=> L-3,4-Dihydroxybutan-2-one 4-phosphate + Formate (R07281, EC 4.1.99.12). Catalysed by 3,4-dihydroxy 2-butanone 4-phosphate synthase: ribB.
Step 6: 5-Amino-6-(1-D-ribitylamino)uracil + L-3,4-Dihydroxybutan-2-one 4-phosphate => 6,7-Dimethyl-8-(D-ribityl)lumazine. 5-Amino-6-(1-D-ribitylamino)uracil + L-3,4-Dihydroxybutan-2-one 4-phosphate <=> 6,7-Dimethyl-8-(D-ribityl)lumazine + 2 H2O + Orthophosphate (R04457, EC 2.5.1.78). Catalysed by 6,7-dimethyl-8-ribityllumazine synthase: ribH (Q8Z05_16195).
Step 7: 6,7-Dimethyl-8-(D-ribityl)lumazine => Riboflavin. 2 6,7-Dimethyl-8-(D-ribityl)lumazine <=> Riboflavin + 5-Amino-6-(1-D-ribitylamino)uracil (R00066, EC 2.5.1.9). Catalysed by riboflavin synthase: Q8Z05_16180.
Step 8: Riboflavin => FMN. ATP + Riboflavin <=> ADP + FMN (R00549, EC 2.7.1.26). Catalysed by riboflavin kinase / FMN adenylyltransferase: Q8Z05_14935.
Step 9: FMN => FAD. ATP + FMN <=> Diphosphate + FAD (R00161, EC 2.7.7.2). Catalysed by riboflavin kinase / FMN adenylyltransferase: Q8Z05_14935.

[Heme biosynthesis, bacteria, glutamyl-tRNA => coproporphyrin III => heme (module M00926, partly present)]
Step 1: L-Glutamyl-tRNA(Glu) => (S)-4-Amino-5-oxopentanoate. Reaction R04109 (Q8Z05_00735), as in step 1 of module M00846.
Step 2: (S)-4-Amino-5-oxopentanoate => 5-Aminolevulinate. Reaction R02272 (hemL), as in step 2 of module M00846.
Step 3: 5-Aminolevulinate => Porphobilinogen. Reaction R00036 (hemB), as in step 3 of module M00846.
Step 4: Porphobilinogen => Hydroxymethylbilane. Reaction R00084 (hemC), as in step 4 of module M00846.
Step 5: Hydroxymethylbilane => Uroporphyrinogen III. Reaction R03165 (Q8Z05_14125, Q8Z05_00700), as in step 5 of module M00846.
Step 6: Uroporphyrinogen III => Coproporphyrinogen III. Reaction R03197 (hemE), as in step 7 of module M00121.
Step 7: Coproporphyrinogen III => Coproporphyrin III. Coproporphyrinogen III + 3 Oxygen <=> Coproporphyrin III + 3 Hydrogen peroxide (R04178, EC 1.3.3.15). Catalysed by protoporphyrinogen/coproporphyrinogen III oxidase: hemG.
Step 8: Coproporphyrin III => Fe-coproporphyrin III. Fe-coproporphyrin III + 2 H+ <=> Coproporphyrin III + Fe2+ (R11329, EC 4.99.1.9). Catalysed by protoporphyrin/coproporphyrin ferrochelatase: Q8Z05_00710.
Step 9: Fe-coproporphyrin III => Heme. Reaction R11522. No gene is listed for this step.

[Menaquinone biosynthesis, chorismate (+ polyprenyl-PP) => menaquinol (module M00116, partly present)]
Step 1: Chorismate <=> Isochorismate (R01717, EC 5.4.4.2). Catalysed by menaquinone-specific isochorismate synthase: Q8Z05_02520.
Step 2: Isochorismate => 2-Succinyl-5-enolpyruvyl-6-hydroxy-3-cyclohexene-1-carboxylate. Isochorismate + 2-Oxoglutarate <=> 2-Succinyl-5-enolpyruvyl-6-hydroxy-3-cyclohexene-1-carboxylate + CO2 (R08165, EC 2.2.1.9). Catalysed by 2-succinyl-5-enolpyruvyl-6-hydroxy-3-cyclohexene-1-carboxylate synthase: menD (Q8Z05_02545).
Step 3: 2-Succinyl-5-enolpyruvyl-6-hydroxy-3-cyclohexene-1-carboxylate => (1R,6R)-6-Hydroxy-2-succinylcyclohexa-2,4-diene-1-carboxylate. Reaction R08166. No gene is listed for this step.
Step 4: (1R,6R)-6-Hydroxy-2-succinylcyclohexa-2,4-diene-1-carboxylate => 2-Succinylbenzoate. 2-Succinylbenzoate + H2O <=> (1R,6R)-6-Hydroxy-2-succinylcyclohexa-2,4-diene-1-carboxylate (R04031, EC 4.2.1.113). Catalysed by o-succinylbenzoate synthase: Q8Z05_02615.
Step 5: 2-Succinylbenzoate => 2-Succinylbenzoyl-CoA. ATP + 2-Succinylbenzoate + CoA <=> AMP + Diphosphate + 2-Succinylbenzoyl-CoA (R04030, EC 6.2.1.26). Catalysed by o-succinylbenzoate---CoA ligase: Q8Z05_03385.
Step 6: 2-Succinylbenzoyl-CoA => 1,4-Dihydroxy-2-naphthoyl-CoA. 2-Succinylbenzoyl-CoA <=> 1,4-Dihydroxy-2-naphthoyl-CoA + H2O (R07263, EC 4.1.3.36). Catalysed by naphthoate synthase: Q8Z05_03380.
Step 7: 1,4-Dihydroxy-2-naphthoyl-CoA => 1,4-Dihydroxy-2-naphthoate. Reaction R07262. No gene is listed for this step.
Step 8: 1,4-Dihydroxy-2-naphthoate + all-trans-Polyprenyl diphosphate => Demethylmenaquinol. all-trans-Polyprenyl diphosphate + 1,4-Dihydroxy-2-naphthoate <=> Demethylmenaquinol + Diphosphate + CO2 (R10757, EC 2.5.1.74). Catalysed by 1,4-dihydroxy-2-naphthoate polyprenyltransferase: Q8Z05_03390.
Step 9: Demethylmenaquinol => Menaquinol. Demethylmenaquinol + S-Adenosyl-L-methionine <=> Menaquinol + S-Adenosyl-L-homocysteine (R09736, EC 2.1.1.163). Catalysed by demethylmenaquinone methyltransferase / 2-methoxy-6-polyprenyl-1,4-benzoquinol methylase: Q8Z05_02515.

[De novo pyrimidine biosynthesis, glutamine (+ PRPP) => UMP (module M00051, partly present)]
Step 1: L-Glutamine => Carbamoyl phosphate. 2 ATP + L-Glutamine + HCO3- + H2O <=> 2 ADP + Orthophosphate + L-Glutamate + Carbamoyl phosphate (R00575, EC 6.3.5.5). Catalysed by carbamoyl-phosphate synthase large subunit: carB (Q8Z05_19410); carbamoyl-phosphate synthase small subunit: carA (Q8Z05_19415).
Step 2: Carbamoyl phosphate => N-Carbamoyl-L-aspartate. Carbamoyl phosphate + L-Aspartate <=> Orthophosphate + N-Carbamoyl-L-aspartate (R01397, EC 2.1.3.2). Catalysed by aspartate carbamoyltransferase catalytic subunit: Q8Z05_19430.
Step 3: N-Carbamoyl-L-aspartate => (S)-Dihydroorotate. (S)-Dihydroorotate + H2O <=> N-Carbamoyl-L-aspartate (R01993, EC 3.5.2.3). Catalysed by dihydroorotase: Q8Z05_19425.
Step 4: (S)-Dihydroorotate => Orotate. (S)-Dihydroorotate + Quinone <=> Orotate + Hydroquinone (R01868, EC 1.3.5.2). Catalysed by dihydroorotate dehydrogenase: Q8Z05_19195.
Step 5: Orotate + 5-Phospho-alpha-D-ribose 1-diphosphate => Orotidine 5'-phosphate. Orotidine 5'-phosphate + Diphosphate <=> Orotate + 5-Phospho-alpha-D-ribose 1-diphosphate (R01870, EC 2.4.2.10). Catalysed by orotate phosphoribosyltransferase: pyrE (Q8Z05_10550).
Step 6: Orotidine 5'-phosphate => UMP. Orotidine 5'-phosphate <=> UMP + CO2 (R00965, EC 4.1.1.23). Catalysed by orotidine-5'-phosphate decarboxylase: pyrF (Q8Z05_19405).

[Thiamine biosynthesis, prokaryotes, AIR (+ DXP/glycine) => TMP/TPP (module M00895, partly present)]
Step 1: Sulfur-carrier protein => Adenylyl-[sulfur-carrier protein]. Reaction R07459. No gene is listed for this step.
Step 2: Adenylyl-[sulfur-carrier protein] => Thiocarboxy-[sulfur-carrier protein]. Reaction R07461. No gene is listed for this step.
Step 3: New starting compound: Glycine => Iminoglycine. Glycine + Oxygen <=> Iminoglycine + Hydrogen peroxide (R07463, EC 1.4.3.19). Catalysed by glycine oxidase: thiO (Q8Z05_00775).
Step 4: 1-Deoxy-D-xylulose 5-phosphate + Iminoglycine + Thiocarboxy-[sulfur-carrier protein] => 2-[(2R,5Z)-2-Carboxy-4-methylthiazol-5(2H)-ylidene]ethyl phosphate. 1-Deoxy-D-xylulose 5-phosphate + Iminoglycine + Thiocarboxy-[sulfur-carrier protein] <=> 2-[(2R,5Z)-2-Carboxy-4-methylthiazol-5(2H)-ylidene]ethyl phosphate + Sulfur-carrier protein + 2 H2O (R10247, EC 2.8.1.10). Catalysed by thiazole synthase: Q8Z05_00765.
Step 5: 2-[(2R,5Z)-2-Carboxy-4-methylthiazol-5(2H)-ylidene]ethyl phosphate => 2-(2-Carboxy-4-methylthiazol-5-yl)ethyl phosphate. Reaction R09977. No gene is listed for this step.
Step 6: New starting compound: Aminoimidazole ribotide => 4-Amino-2-methyl-5-(phosphooxymethyl)pyrimidine. Aminoimidazole ribotide + S-Adenosyl-L-methionine <=> 4-Amino-2-methyl-5-(phosphooxymethyl)pyrimidine + 5'-Deoxyadenosine + L-Methionine + Formate + CO (R03472, EC 4.1.99.17). Catalysed by phosphomethylpyrimidine synthase: thiC (Q8Z05_20600).
Step 7: 4-Amino-2-methyl-5-(phosphooxymethyl)pyrimidine => 4-Amino-5-hydroxymethyl-2-methylpyrimidine diphosphate. ATP + 4-Amino-2-methyl-5-(phosphooxymethyl)pyrimidine <=> ADP + 4-Amino-5-hydroxymethyl-2-methylpyrimidine diphosphate (R04509, EC 2.7.4.7). Catalysed by hydroxymethylpyrimidine/phosphomethylpyrimidine kinase: Q8Z05_20100.
Step 8: 4-Amino-5-hydroxymethyl-2-methylpyrimidine diphosphate + 2-(2-Carboxy-4-methylthiazol-5-yl)ethyl phosphate => Thiamin monophosphate. 4-Amino-5-hydroxymethyl-2-methylpyrimidine diphosphate + 2-(2-Carboxy-4-methylthiazol-5-yl)ethyl phosphate <=> Thiamin monophosphate + Diphosphate + CO2 (R10712, EC 2.5.1.3). Catalysed by thiamine-phosphate pyrophosphorylase: thiE (Q8Z05_00780).
Step 9: Thiamin monophosphate => Thiamin diphosphate. ATP + Thiamin monophosphate <=> ADP + Thiamin diphosphate (R00617, EC 2.7.4.16). Catalysed by thiamine-monophosphate kinase: thiL (Q8Z05_20700).

[NAD biosynthesis, tryptophan => quinolinate => NAD (module M00912, partly present)]
Step 1: L-Tryptophan => L-Formylkynurenine. L-Tryptophan + Oxygen <=> L-Formylkynurenine (R00678, EC 1.13.11.11). Catalysed by tryptophan 2,3-dioxygenase: kynA (Q8Z05_14940).
Step 2: L-Formylkynurenine => L-Kynurenine. Reaction R01959. No gene is listed for this step.
Step 3: L-Kynurenine => 3-Hydroxy-L-kynurenine. Reaction R01960. No gene is listed for this step.
Step 4: 3-Hydroxy-L-kynurenine => 3-Hydroxyanthranilate. 3-Hydroxy-L-kynurenine + H2O <=> 3-Hydroxyanthranilate + L-Alanine (R02668, EC 3.7.1.3). Catalysed by kynureninase: kynU (Q8Z05_14945).
Step 5: 3-Hydroxyanthranilate => 2-Amino-3-carboxymuconate semialdehyde. Reaction R02665. No gene is listed for this step.
Step 6: 2-Amino-3-carboxymuconate semialdehyde => Quinolinate. Quinolinate + H2O <=> 2-Amino-3-carboxymuconate semialdehyde (R04293). Non-enzymatic.
Step 7: Quinolinate => Nicotinate D-ribonucleotide. Reaction R03348 (nadC), as in step 3 of module M00115.
Step 8: Nicotinate D-ribonucleotide => Deamino-NAD+. Reaction R03005 (nadD), as in step 4 of module M00115.
Step 9: Deamino-NAD+ => NAD+. Reaction R00189 (nadE), as in step 5 of module M00115.

[Molybdenum cofactor biosynthesis, GTP => molybdenum cofactor (module M00880, partly present)]
Step 1: GTP => (8S)-3',8-Cyclo-7,8-dihydroguanosine 5'-triphosphate. GTP + S-Adenosyl-L-methionine + Reduced acceptor <=> (8S)-3',8-Cyclo-7,8-dihydroguanosine 5'-triphosphate + 5'-Deoxyadenosine + L-Methionine + Acceptor (R09394, EC 4.1.99.22). Catalysed by GTP 3',8-cyclase: moaA (Q8Z05_14975).
Step 2: (8S)-3',8-Cyclo-7,8-dihydroguanosine 5'-triphosphate => Precursor Z. (8S)-3',8-Cyclo-7,8-dihydroguanosine 5'-triphosphate + H2O <=> Precursor Z + Diphosphate (R11372, EC 4.6.1.17). Catalysed by cyclic pyranopterin monophosphate synthase: moaC (Q8Z05_14990).
Step 3: Precursor Z => Molybdopterin. Precursor Z + 2 Thiocarboxy-[sulfur-carrier protein] <=> Molybdopterin + 2 Sulfur-carrier protein (R09395, EC 2.8.1.12). Catalysed by molybdopterin synthase catalytic subunit: Q8Z05_15000.
Step 4: Molybdopterin => Adenylated molybdopterin. Reaction R09726. No gene is listed for this step.
Step 5: Adenylated molybdopterin => Molybdoenzyme molybdenum cofactor. Adenylated molybdopterin + Molybdate <=> Molybdoenzyme molybdenum cofactor + AMP + H2O (R09735, EC 2.10.1.1). Catalysed by molybdopterin molybdotransferase: Q8Z05_05580, Q8Z05_11975, Q8Z05_14985.

[Further reactions]
- Malonyl-[acp] methyl ester => 3-Ketoglutaryl-[acp] methyl ester. Malonyl-[acp] methyl ester + Malonyl-[acyl-carrier protein] <=> 3-Ketoglutaryl-[acp] methyl ester + CO2 + Acyl-carrier protein (R10115, EC 2.3.1.179). Catalysed by 3-oxoacyl-[acyl-carrier-protein] synthase II: Q8Z05_09605, fabF (Q8Z05_20510).
- 3-Ketoglutaryl-[acp] methyl ester => 3-Hydroxyglutaryl-[acp] methyl ester. 3-Ketoglutaryl-[acp] methyl ester + NADPH + H+ <=> 3-Hydroxyglutaryl-[acp] methyl ester + NADP+ (R10116, EC 1.1.1.100). Catalysed by 3-oxoacyl-[acyl-carrier protein] reductase: Q8Z05_02170, Q8Z05_16620, fabG (Q8Z05_16845), fabG (Q8Z05_18550), Q8Z05_18675.
- Glutaryl-[acp] methyl ester => 3-Ketopimeloyl-[acp] methyl ester. Glutaryl-[acp] methyl ester + Malonyl-[acyl-carrier protein] <=> 3-Ketopimeloyl-[acp] methyl ester + CO2 + Acyl-carrier protein (R10119, EC 2.3.1.179). Catalysed by 3-oxoacyl-[acyl-carrier-protein] synthase II: Q8Z05_09605, fabF.
- 3-Ketopimeloyl-[acp] methyl ester => 3-Hydroxypimeloyl-[acp] methyl ester. 3-Ketopimeloyl-[acp] methyl ester + NADPH + H+ <=> 3-Hydroxypimeloyl-[acp] methyl ester + NADP+ (R10120, EC 1.1.1.100). Catalysed by 3-oxoacyl-[acyl-carrier protein] reductase: Q8Z05_02170, Q8Z05_16620, fabG, Q8Z05_18675.
- 2-Methoxy-6-all-trans-polyprenyl-1,4-benzoquinol => 5-Methoxy-2-methyl-3-(all-trans-polyprenyl)benzene-1,4-diol. S-Adenosyl-L-methionine + 2-Methoxy-6-all-trans-polyprenyl-1,4-benzoquinol <=> S-Adenosyl-L-homocysteine + 5-Methoxy-2-methyl-3-(all-trans-polyprenyl)benzene-1,4-diol (R09737, EC 2.1.1.201). Catalysed by demethylmenaquinone methyltransferase / 2-methoxy-6-polyprenyl-1,4-benzoquinol methylase: Q8Z05_02515.
- D-Fructose 6-phosphate => D-Mannose 6-phosphate. D-Mannose 6-phosphate <=> D-Fructose 6-phosphate (R00772, EC 5.3.1.8). Catalysed by mannose-6-phosphate isomerase: manA (Q8Z05_13790).
- D-Glucose 1-phosphate => UDP-glucose. UTP + D-Glucose 1-phosphate <=> Diphosphate + UDP-glucose (R00289, EC 2.7.7.9). Catalysed by UTP--glucose-1-phosphate uridylyltransferase: galU (Q8Z05_01170), galU (Q8Z05_03000).
- UDP-glucose => UDP-glucuronate. UDP-glucose + H2O + 2 NAD+ <=> UDP-glucuronate + 2 NADH + 2 H+ (R00286, EC 1.1.1.22). Catalysed by UDPglucose 6-dehydrogenase: Q8Z05_13220.
- beta-D-Glucuronoside => D-Glucuronate. H2O + beta-D-Glucuronoside <=> D-Glucuronate + Alcohol (R01478, EC 3.2.1.31). Catalysed by beta-glucuronidase: uidA (Q8Z05_10500).
- 2-Oxo-3-hydroxy-4-phosphobutanoate <=> O-Phospho-4-hydroxy-L-threonine. O-Phospho-4-hydroxy-L-threonine + 2-Oxoglutarate <=> 2-Oxo-3-hydroxy-4-phosphobutanoate + L-Glutamate (R05085, EC 2.6.1.52). Catalysed by phosphoserine aminotransferase: serC (Q8Z05_11935).
- Pyridoxine phosphate => Pyridoxal phosphate. Pyridoxine phosphate + Oxygen <=> Hydrogen peroxide + Pyridoxal phosphate (R00278, EC 1.4.3.5). Catalysed by pyridoxamine 5'-phosphate oxidase: Q8Z05_15290.
- Dethiobiotin => Biotin. Dethiobiotin + Sulfur donor + 2 S-Adenosyl-L-methionine + 2 e- + 2 H+ <=> Biotin + 2 L-Methionine + 2 5'-Deoxyadenosine (R01078, EC 2.8.1.6). Catalysed by biotin synthase: bioB (Q8Z05_12350).
- (2R)-O-Phospho-3-sulfolactate => (2R)-3-Sulfolactate. (2R)-O-Phospho-3-sulfolactate + H2O <=> (2R)-3-Sulfolactate + Orthophosphate (R05789, EC 3.1.3.71). Catalysed by 2-phosphosulfolactate phosphatase: Q8Z05_05750.
- 3-Aminopropanal => beta-Alanine. 3-Aminopropanal + NAD+ + H2O <=> beta-Alanine + NADH + H+ (R00904, EC 1.2.1.3). Catalysed by aldehyde dehydrogenase (NAD+): Q8Z05_04880, Q8Z05_17815, Q8Z05_19955.
- Dihydrolipoylprotein => Enzyme N6-(dihydrolipoyl)lysine. Dihydrolipoylprotein + Lipoyl-carrier protein E2 <=> Glycine cleavage system H + Enzyme N6-(dihydrolipoyl)lysine (R12432, EC 2.3.1.204). Catalysed by lipoyl-[GcvH]:protein N-lipoyltransferase: Q8Z05_19765.
- D-Ribose 5-phosphate + D-Glyceraldehyde 3-phosphate + L-Glutamine => Pyridoxal phosphate. D-Ribose 5-phosphate + D-Glyceraldehyde 3-phosphate + L-Glutamine <=> Pyridoxal phosphate + L-Glutamate + 3 H2O + Orthophosphate (R10089, EC 4.3.3.6). Catalysed by pyridoxal 5'-phosphate synthase pdxS subunit: pdxS (Q8Z05_19700); pyridoxal 5'-phosphate synthase pdxT subunit: pdxT (Q8Z05_19655).
- Chorismate => 4-Amino-4-deoxychorismate. Chorismate + L-Glutamine <=> 4-Amino-4-deoxychorismate + L-Glutamate (R01716, EC 2.6.1.85). Catalysed by para-aminobenzoate synthetase component II: Q8Z05_08020; para-aminobenzoate synthetase: Q8Z05_06315.
- 4-Amino-4-deoxychorismate => 4-Aminobenzoate. 4-Amino-4-deoxychorismate <=> 4-Aminobenzoate + Pyruvate (R05553, EC 4.1.3.38). Catalysed by 4-amino-4-deoxychorismate lyase: Q8Z05_06325.
- Phylloquinone => Phylloquinol. Phylloquinone + NADH + H+ <=> Phylloquinol + NAD+ (R03816, EC 1.6.5.2). Catalysed by NAD(P)H dehydrogenase (quinone): Q8Z05_06850, Q8Z05_18090.
- Heme => Heme O. Heme + H2O + trans,trans-Farnesyl diphosphate <=> Heme O + Diphosphate (R07411, EC 2.5.1.141). Catalysed by heme o synthase: Q8Z05_18450.
- Heme O => Heme A. Heme O + H2O + 2 Acceptor <=> Heme A + 2 Reduced acceptor (R07412, EC 1.17.99.9). Catalysed by heme a synthase: Q8Z05_18455.
- GTP => 7,8-Dihydroneopterin 3'-triphosphate. GTP + H2O <=> 7,8-Dihydroneopterin 3'-triphosphate + Formate (R00424, EC 3.5.4.16). Catalysed by GTP cyclohydrolase IA: folE.
- 4-Methyl-5-(2-phosphooxyethyl)thiazole + 4-Amino-5-hydroxymethyl-2-methylpyrimidine diphosphate => Thiamin monophosphate. 4-Amino-5-hydroxymethyl-2-methylpyrimidine diphosphate + 4-Methyl-5-(2-phosphooxyethyl)thiazole <=> Diphosphate + Thiamin monophosphate (R03223, EC 2.5.1.3). Catalysed by thiamine-phosphate pyrophosphorylase: thiE.
- Menaquinone => Menaquinol. Menaquinone + H+ + NADH <=> Menaquinol + NAD+ (R02964, EC 1.6.5.2). Catalysed by NAD(P)H dehydrogenase (quinone): Q8Z05_06850, Q8Z05_18090.
- NAD+ => NADP+. ATP + NAD+ <=> ADP + NADP+ (R00104, EC 2.7.1.23). Catalysed by NAD+ kinase: Q8Z05_15365.
- Dihydrofolate <=> Folate. Dihydrofolate + NAD+ <=> Folate + NADH + H+ (R02235, EC 1.5.1.3). Catalysed by dihydrofolate reductase: Q8Z05_01975.
- Folate => Tetrahydrofolate. Tetrahydrofolate + 2 NAD+ <=> Folate + 2 NADH + 2 H+ (R00937, EC 1.5.1.3). Catalysed by dihydrofolate reductase: Q8Z05_01975.
- Tetrahydrofolate <=> THF-L-glutamate. ATP + Tetrahydrofolate + L-Glutamate <=> ADP + Orthophosphate + THF-L-glutamate (R00942, EC 6.3.2.17). Catalysed by dihydrofolate synthase / folylpolyglutamate synthase: Q8Z05_20125.
- Folate => Tetrahydrofolate. Tetrahydrofolate + 2 NADP+ <=> Folate + 2 NADPH + 2 H+ (R00940, EC 1.5.1.3). Catalysed by dihydrofolate reductase: Q8Z05_01975.
- Dihydrofolate <=> Folate. Dihydrofolate + NADP+ <=> Folate + NADPH + H+ (R02236, EC 1.5.1.3). Catalysed by dihydrofolate reductase: Q8Z05_01975.
- 4-Amino-5-hydroxymethyl-2-methylpyrimidine => 4-Amino-2-methyl-5-(phosphooxymethyl)pyrimidine. ATP + 4-Amino-5-hydroxymethyl-2-methylpyrimidine <=> ADP + 4-Amino-2-methyl-5-(phosphooxymethyl)pyrimidine (R03471, EC 2.7.1.49). Catalysed by hydroxymethylpyrimidine/phosphomethylpyrimidine kinase: Q8Z05_20100.
- Enzyme N6-(dihydrolipoyl)lysine <=> Enzyme N6-(lipoyl)lysine. Enzyme N6-(dihydrolipoyl)lysine + NAD+ <=> Enzyme N6-(lipoyl)lysine + NADH + H+ (R07618, EC 1.8.1.4). Catalysed by dihydrolipoyl dehydrogenase: lpdA (Q8Z05_15840).
- Pyridoxal <=> Pyridoxal phosphate. ATP + Pyridoxal <=> ADP + Pyridoxal phosphate (R00174, EC 2.7.1.35). Catalysed by pyridoxine kinase: Q8Z05_10970.
- L-Methionine => S-Adenosyl-L-methionine. Orthophosphate + Diphosphate + S-Adenosyl-L-methionine <=> ATP + L-Methionine + H2O (R00177, EC 2.5.1.6). Catalysed by S-adenosylmethionine synthetase: metK (Q8Z05_19380).
- Nicotinamide => Nicotinate. Nicotinamide + H2O <=> Nicotinate + Ammonia (R01268, EC 3.5.1.19). Catalysed by nicotinamidase/pyrazinamidase: Q8Z05_21110.
- Nicotinate => Nicotinate D-ribonucleotide. Nicotinate D-ribonucleotide + Diphosphate + ADP + Orthophosphate <=> Nicotinate + 5-Phospho-alpha-D-ribose 1-diphosphate + ATP + H2O + H+ (R01724, EC 6.3.4.21). Catalysed by nicotinate phosphoribosyltransferase: Q8Z05_21105.
- Pyridoxine <=> Pyridoxine phosphate. ATP + Pyridoxine <=> ADP + Pyridoxine phosphate (R01909, EC 2.7.1.35). Catalysed by pyridoxine kinase: Q8Z05_10970.
- L-Cysteine => [Enzyme]-S-sulfanylcysteine. [Enzyme]-cysteine + L-Cysteine <=> [Enzyme]-S-sulfanylcysteine + L-Alanine (R07460, EC 2.8.1.7). Catalysed by cysteine desulfurase: Q8Z05_00490, Q8Z05_20950.
- Octanoic acid => [Lipoyl-carrier protein E2]-N6-octanoyl-L-lysine. ATP + Octanoic acid + Lipoyl-carrier protein E2 <=> [Lipoyl-carrier protein E2]-N6-octanoyl-L-lysine + AMP + Diphosphate (R12429, EC 6.3.1.20). Catalysed by lipoate---protein ligase: Q8Z05_18590.
- 7,8-Dihydrobiopterin => Tetrahydrobiopterin. Tetrahydrobiopterin + NADP+ <=> 7,8-Dihydrobiopterin + NADPH + H+ (R11765, EC 1.5.1.3). Catalysed by dihydrofolate reductase: Q8Z05_01975.
- THF-polyglutamate <=> THF-polyglutamate. ATP + THF-polyglutamate(n) + L-Glutamate <=> ADP + Orthophosphate + THF-polyglutamate(n+1) (R04241, EC 6.3.2.17). Catalysed by dihydrofolate synthase / folylpolyglutamate synthase: Q8Z05_20125.

[Modules complete in this genome]
- Tetrahydrofolate biosynthesis, GTP => THF (M00126)
- Adenine ribonucleotide biosynthesis, IMP => ADP,ATP (M00049)
- Pyrimidine ribonucleotide biosynthesis, UMP => UDP/UTP,CDP/CTP (M00052)
- C1-unit interconversion, prokaryotes (M00140)
- NAD biosynthesis, aspartate => quinolinate => NAD (M00115)
- Pantothenate biosynthesis, valine/L-aspartate => pantothenate (M00119)
- Coenzyme A biosynthesis, pantothenate => CoA (M00120)
- Siroheme biosynthesis, glutamyl-tRNA => siroheme (M00846)
- Lipoic acid biosynthesis, plants and bacteria, octanoyl-ACP => dihydrolipoyl-E2/H (M00881)
- Pyridoxal phosphate biosynthesis, R5P + glyceraldehyde-3P + glutamine => pyridoxal-P (M00916)
